One subsystem of SRR9206349.asm1 (Gibbons-Lab/2021_microbiome_course_data), a genome-scale metabolic model of an organism or community that the file does not name: 3 reactions and 2 genes.
The model file names no subsystems; reactions are grouped by the subsystem or pathway that their identifiers have in BiGG, VMH, KEGG or MetaCyc, so a group may be only a fragment of its pathway.

reaction | equation | compartment | EC | gene rule | PMID
Amidase | Acetamide + H2O -> Acetate + Ammonium | cytosol | 3.5.1.4 | k141_108_34 | -
Choline dehydrogenase | Choline + NAD+ -> Betaine aldehyde + H+ + NADH | cytosol | 1.1.1.1 | k141_157_206 | -
NH4OH dissociation | H+ + Ammonium hydroxide <-> H2O + Ammonium | cytosol | - | - | -

Genes: k141_108_34, k141_157_206

Subsystem: Other Amino Acid Metabolism